One subsystem of AGORA 1.03 Phascolarctobacterium succinatutens YIT 12067, a genome-scale metabolic model of Phascolarctobacterium succinatutens YIT 12067: 8 reactions and 5 genes.

- 2-Amino-3-oxo-4-phosphonooxybutyrate + H+ -> 3-Amino-2-oxopropyl phosphate + CO2 in the cytosol. 4-hydroxythreonine-4-phosphate dehydrogenase, no gene assigned.
- D-Erythrose 4-phosphate + H2O + NAD+ <-> 4-Phospho-D-erythronate + 2 H+ + NADH in the cytosol. Erythrose 4-phosphate dehydrogenase (EC 1.2.1.72), encoded by 626939.3.peg.1322.
- 4-Phospho-D-erythronate + NAD+ <-> H+ + NADH + 2-Oxo-3-hydroxy-4-phosphobutanoate in the cytosol. Erythronate 4-phosphate (4per) dehydrogenase (EC 1.1.1.290), no gene assigned.
- L-glutamate(1-) + 2-Oxo-3-hydroxy-4-phosphobutanoate <-> 2-Oxoglutarate + O-Phospho-4-hydroxy-L-threonine in the cytosol. O-Phospho-4-hydroxy-L-threonine:2-oxoglutarate aminotransferase (EC 2.6.1.52), encoded by 626939.3.peg.1117.
- H2O + O-Phospho-4-hydroxy-L-threonine -> 4-Hydroxy-L-threonine + phosphate in the cytosol. 4-Hydroxy-L-threonine synthase (EC 4.2.3, 4.2.3.1), encoded by 626939.3.peg.1617.
- 1-deoxy-D-xylulose 5-phosphate + NAD+ + O-Phospho-4-hydroxy-L-threonine -> CO2 + 2 H2O + H+ + NADH + Pyridoxine 5-phosphate + phosphate in the cytosol. Pyridoxine 5-phosphate synthase, no gene assigned.
- NAD+ + Pyridoxine 5-phosphate -> H+ + NADH + Pyridoxal 5-phosphate in the cytosol. pyridoxine 5-phosphate oxidase (anaerboic, no gene assigned.
- Glyceraldehyde 3-phosphate + L-glutamine + D-ribulose 5-phosphate(2-) -> L-glutamate(1-) + 3 H2O + H+ + phosphate + Pyridoxal 5-phosphate in the cytosol. Pyridoxine biosynthesis glutamine amidotransferase, encoded by 626939.3.peg.163 and 626939.3.peg.164.

Subsystem: Vitamin B6 metabolism